Path2Models BMID000000141439: Retinol metabolism
Organism: Rhodopseudomonas palustris (strain ATCC BAA-98 / CGA009)
2 reactions and 5 genes.
The model assigns no subsystems; reactions are grouped by the KEGG pathway of their KEGG reaction, so a group may be only a fragment of its pathway. Arrows are two-way because the pipeline did not curate directions.

reaction | equation | compartment | EC | gene rule | PMID
MNXR4592_i: retinol:NAD+ oxidoreductase | H(+) + NADH(2-) + retinal <-> all-trans-retinol + NAD(+) | intracellular | 1.1.1.1, 1.1.1.105 | RPA0374 or RPA1955 or RPA2018 or RPA3067 or RPA3655 | -
MNXR4593_i: retinol: NADP+ oxidoreductase | H(+) + retinal + NADPH <-> all-trans-retinol + NADP(+) | intracellular | 1.1.1.-, 1.1.1.105, 1.1.1.300 | RPA0374 or RPA1955 or RPA2018 or RPA3067 or RPA3655 | -

Genes: RPA0374, RPA1955, RPA2018, RPA3067, RPA3655